One subsystem of SRR9220652.asm1 (Gibbons-Lab/2021_microbiome_course_data), a genome-scale metabolic model of an organism or community that the file does not name: 15 reactions and 19 genes.
The model file names no subsystems; reactions are grouped by the subsystem or pathway that their identifiers have in BiGG, VMH, KEGG or MetaCyc, so a group may be only a fragment of its pathway.

reaction | equation | compartment | EC | gene rule | PMID
Aminopropanol dehydrogenase reversible | Aminoacetone + H+ + NADH ⇌ 1-Aminopropan-2-ol + NAD+ | cytosol | 1.1.1.75, 2.3.1.37 | k141_147_12 | -
Aspartate kinase | L-Aspartate + ATP ⇌ 4-Phospho-L-aspartate + ADP | cytosol | 2.7.2.4 | k141_172_5 or k141_176_13 or k141_78_30 | -
Aspartate-semialdehyde dehydrogenase | L-Aspartate 4-semialdehyde + NADP+ + Phosphate ⇌ 4-Phospho-L-aspartate + H+ + NADPH | cytosol | 1.2.1.11 | k141_176_12 | -
L-allo-threonine dehydrogenase | L-Allo-threonine + NADP+ ⇌ L-2-Amino-3-oxobutanoate + H+ + NADPH | cytosol | 1.1.1.381 | k141_150_8 or k141_158_8 | -
Homoserine dehydrogenase (NADPH) | L-Homoserine + NADP+ ⇌ L-Aspartate 4-semialdehyde + H+ + NADPH | cytosol | 1.1.1.3 | k141_176_13 or k141_78_30 | -
Dihydrodipicolinate synthase | L-Aspartate 4-semialdehyde + Pyruvate → 2,3-Dihydrodipicolinate + 2 H2O + H+ | cytosol | - | k141_176_9 | -
Dihydrodipicolinate reductase (NADPH) | 2,3-Dihydrodipicolinate + H+ + NADPH → NADP+ + 2,3,4,5-Tetrahydrodipicolinate | cytosol | 1.3.1.26 | k141_176_10 | -
Tetrahydrodipicolinate succinylase | H2O + Succinyl-CoA + 2,3,4,5-Tetrahydrodipicolinate → CoA + N-Succinyl-2-L-amino-6-oxoheptanedioate | cytosol | 2.3.1.117 | k141_176_11 | -
Succinyldiaminopimelate transaminase | 2-Oxoglutarate + N-Succinyl-LL-2,6-diaminoheptanedioate ⇌ L-Glutamate + N-Succinyl-2-L-amino-6-oxoheptanedioate | cytosol | 2.6.1.17 | k141_15_29 or k141_176_15 | -
Homoserine kinase | ATP + L-Homoserine → ADP + H+ + O-Phospho-L-homoserine | cytosol | 2.7.1.39 | k141_142_30 | -
Succinyl-diaminopimelate desuccinylase | H2O + N-Succinyl-LL-2,6-diaminoheptanedioate → LL-2,6-Diaminoheptanedioate + Succinate | cytosol | 3.5.1.18 | k141_36_30 or k141_61_84 or k141_95_42 | -
Diaminopimelate epimerase | LL-2,6-Diaminoheptanedioate ⇌ Meso-2,6-Diaminoheptanedioate | cytosol | 5.1.1.7 | k141_176_8 | -
Diaminopimelate decarboxylase | Meso-2,6-Diaminoheptanedioate + H+ → CO2 + L-Lysine | cytosol | 4.1.1.20 | k141_176_7 | -
Threonine aldolase | L-Threonine → Acetaldehyde + Glycine | cytosol | 4.1.2.48, 4.1.2.5 | k141_178_57 | -
L-allo-Threonine Aldolase | L-Allo-threonine → Acetaldehyde + Glycine | cytosol | - | k141_178_57 | -

Subsystem: Threonine and Lysine Metabolism